One subsystem of AGORA2 Staphylococcus aureus M0999, a genome-scale metabolic model of Staphylococcus aureus M0999, version 2.01: 21 reactions and 21 genes.

reaction | equation | compartment | EC | gene rule | PMID
aconitase (half-reaction A, Citrate hydro-lyase) | Citrate <-> cis-Aconitate + H2O | cytosol | 4.2.1.3 | U3Y_RS10345 and unknown gene | -
aconitase (half-reaction B, Isocitrate hydro-lyase) | cis-Aconitate + H2O <-> Isocitrate | cytosol | 4.2.1.3 | unknown gene and U3Y_RS10345 | -
isocitrate dehydrogenase NAD irreversible | Isocitrate + NAD+ -> 2-Oxoglutarate + CO2 + NADH | cytosol | - | - | -
2-oxoglutarate synthase (rev) | CO2 + Reduced ferredoxin + Succinyl-CoA <-> 2-Oxoglutarate + CoA + Oxidized ferredoxin + H+ | cytosol | 1.2.7.3 | U3Y_RS10040 or U3Y_RS10045 | -
2-oxoglutarate dehydrogenase | 2-Oxoglutarate + H+ + Thiamine diphosphate -> 3-Carboxy-1-hydroxypropyl-ThPP + CO2 | cytosol | 1.2.4.2 | 1158706.3.1324_12.peg or 1158706.3.1325_11.peg | -
3-Carboxy-1-hydroxypropyl-ThPP:lipoamide | 3-Carboxy-1-hydroxypropyl-ThPP + lipoamide <-> S-Succinyldihydrolipoamide + Thiamine diphosphate | cytosol | 1.2.4.2 | 1158706.3.1324_12.peg or 1158706.3.1325_11.peg | -
Isocitrate Dehydrogenase (NADP) | Isocitrate + NADP+ -> 2-Oxoglutarate + CO2 + NADPH | cytosol | 1.1.1.42 | 1158706.3.1605_7.peg | -
Oxaloacetate synthase, reversible | Citrate + CoA + H+ <-> Acetyl-CoA + H2O + Oxaloacetate | cytosol | 2.3.3.1, 2.3.3.3, 4.1.3.7 | 1158706.3.1606.peg | -
Malate Dehydrogenase | L-malate + NAD+ <-> H+ + NADH + Oxaloacetate | cytosol | 1.1.1.299, 1.1.1.37 | 1158706.3.185_38.peg | -
phosphoenolpyruvate carboxykinase | ATP + Oxaloacetate -> ADP + CO2 + Phosphoenolpyruvate | cytosol | 4.1.1.49 | 1158706.3.1696_20.peg | -
succinate dehyrdogenase | FADH2 + Ubiquinone-8 <-> FAD + Ubiquinol-8 | cytosol | 1.3.99.1 | (U3Y_RS09325 and U3Y_RS09320) or U3Y_RS09315 | -
fumarate reductase | Fumarate + Ubiquinol-8 -> Ubiquinone-8 + Succinate | cytosol | 1.3.99.1 | - | -
succinate dehydrogenase | FAD + Succinate <-> FADH2 + Fumarate | cytosol | 1.3.5.2 | U3Y_RS09320 and U3Y_RS09325 and U3Y_RS09315 | -
Fumarase | Fumarate + H2O <-> L-malate | cytosol | 4.2.1.2 | 1158706.3.1758_36.peg | -
(S)-Malate:FAD oxidoreductase, irreversible | FAD + L-malate -> FADH2 + Oxaloacetate | cytosol | - | U3Y_RS15485 or U3Y_RS16670 | -
Malate dehydrogenase (ubiquinone 8 as acceptor) | L-malate + Ubiquinone-8 -> Oxaloacetate + Ubiquinol-8 | cytosol | 1.1.5.4 | 1158706.3.2277_40.peg | -
Malate dehydrogenase (menaquinone 8 as acceptor) | L-malate + Menaquinone 8 -> Menaquinol 8 + Oxaloacetate | cytosol | 1.1.5.4 | 1158706.3.2277_40.peg | -
succinate dehydrogenase (irreversible) | Ubiquinone-8 + Succinate -> Fumarate + Ubiquinol-8 | cytosol | 1.3.5.2 | 1158706.3.1050_32.peg or 1158706.3.1051_27.peg or 1158706.3.1052_28.peg | -
succinate dehydrogenase (irreversible) (menaquinone8) | Menaquinone 8 + Succinate -> Fumarate + Menaquinol 8 | cytosol | - | 1158706.3.1050_32.peg or 1158706.3.1051_27.peg or 1158706.3.1052_28.peg | -
succinyl-CoA synthetase (ADP-forming) | ATP + CoA + Succinate <-> ADP + phosphate + Succinyl-CoA | cytosol | 6.2.1.5 | 1158706.3.1154_21.peg or 1158706.3.1155_20.peg | -
succinyl-CoA:enzyme N6-(dihydrolipoyl)lysine S-succinyltransferase, irreversible | dihydrolipoamide + Succinyl-CoA -> S-Succinyldihydrolipoamide + CoA | cytosol | - | 1158706.3.1324_12.peg or 1158706.3.1325_11.peg | -

Subsystem: Citric acid cycle